GCA_013393365.1 (dienerlab/2026_strain_course): adenosine deoxyribonucleotides de novo biosynthesis II
Organism: an organism or community that the file does not name
21 reactions and 3 genes.

1. ATP:2'-deoxy-5-hydroxymethylcytidine-5'-diphosphate phosphotransferase (rxn00107_c0), EC 2.7.4.6
   ATP + 2'-Deoxy-5-hydroxymethylcytidine-5'-diphosphate ⇌ ADP + 2'-Deoxy-5-hydroxymethylcytidine-5'-triphosphate  (cytosol)

2. ATP:UDP phosphotransferase (rxn00117_c0), EC 2.7.4.6
   ATP + UDP ⇌ ADP + UTP  (cytosol)

3. Anaerobic Uridine desoxribonucleotide-triphosphate reductase (rxn90016_c0), EC 1.1.98.6
   H+ + UTP + Formate → H2O + CO2 + dUTP  (cytosol)
   Genes: AP022321_1_1117

4. ATP:dUDP phosphotransferase (rxn01678_c0), EC 2.7.4.6
   ATP + dUDP ⇌ ADP + dUTP  (cytosol)

5. ATP:GDP phosphotransferase (rxn00237_c0), EC 2.7.4.6
   ATP + GDP ⇌ ADP + GTP  (cytosol)

6. ATP:nucleoside-diphosphate phosphotransferase (rxn00238_c0), EC 2.7.4.6
   ATP + NDP ⇌ ADP + NTP  (cytosol)

7. ATP:CDP phosphotransferase (rxn00409_c0), EC 2.7.4.6
   ATP + CDP ⇌ ADP + CTP  (cytosol)

8. Anaerobic Cytosine desoxribonucleotide-triphosphate reductase (rxn90014_c0), EC 1.1.98.6
   H+ + Formate + CTP → H2O + CO2 + dCTP  (cytosol)
   Genes: AP022321_1_1117

9. ATP:dCDP phosphotransferase (rxn01673_c0), EC 2.7.4.6
   ATP + dCDP ⇌ ADP + dCTP  (cytosol)

10. ATP:IDP phosphotransferase (rxn00515_c0), EC 2.7.4.6
   ATP + IDP ⇌ ADP + ITP  (cytosol)

11. ATP:dTDP phosphotransferase (rxn01512_c0), EC 2.7.4.6
   ATP + dTDP ⇌ ADP + TTP  (cytosol)

12. ATP:dIDP phosphotransferase (rxn02517_c0), EC 2.7.4.6
   ATP + dIDP ⇌ ADP + dITP  (cytosol)

13. Anaerobic Adenosine desoxribonucleotide-triphosphate reductase (rxn90013_c0), EC 1.1.98.6
   H+ + ATP + Formate → H2O + CO2 + dATP  (cytosol)
   Genes: AP022321_1_1117

14. ATP:dADP phosphotransferase (rxn00839_c0), EC 2.7.4.6
   ATP + dADP ⇌ ADP + dATP  (cytosol)

15. Anaerobic Guanine desoxribonucleotide-triphosphate reductase (rxn90015_c0), EC 1.1.98.6
   H+ + Formate + GTP → H2O + CO2 + dGTP  (cytosol)
   Genes: AP022321_1_1117

16. ATP:dGDP phosphotransferase (rxn01353_c0), EC 2.7.4.6
   ATP + dGDP ⇌ ADP + dGTP  (cytosol)

17. 2'-Deoxyadenosine 5'-diphosphate:oxidized-thioredoxin 2'-oxidoreductase (rxn05231_c0), EC 1.17.4.1
   ADP + trdrd → H2O + dADP + trdox  (cytosol)
   Genes: AP022321_1_1614 and AP022321_1_1615

18. 2'-Deoxyribonucleoside diphosphate:oxidized-thioredoxin 2'-oxidoreductase (rxn06641_c0), EC 1.17.4.1
   H2O + trdox + 2'-Deoxyribonucleoside diphosphate ⇌ trdrd + Ribonucleoside diphosphate  (cytosol)
   Genes: AP022321_1_1614 and AP022321_1_1615

19. 2'-Deoxyguanosine 5'-diphosphate:oxidized-thioredoxin 2'-oxidoreductase (rxn05233_c0), EC 1.17.4.1
   GDP + trdrd → H2O + dGDP + trdox  (cytosol)
   Genes: AP022321_1_1614 and AP022321_1_1615

20. 2'-Deoxyuridine 5'-diphosphate:oxidized-thioredoxin 2'-oxidoreductase (rxn06075_c0), EC 1.17.4.1
   UDP + trdrd → H2O + dUDP + trdox  (cytosol)
   Genes: AP022321_1_1614 and AP022321_1_1615

21. 2'-Deoxycytidine diphosphate:oxidized-thioredoxin 2'-oxidoreductase (rxn06076_c0), EC 1.17.4.1
   CDP + trdrd → H2O + dCDP + trdox  (cytosol)
   Genes: AP022321_1_1614 and AP022321_1_1615